Path2Models BMID000000140565: Biosynthesis of ansamycins
Organism: Yersinia enterocolitica subsp. palearctica serotype O:9 / biotype 3 (strain 105.5R(r))
1 reaction and 1 gene.
The model assigns no subsystems; reactions are grouped by the KEGG pathway of their KEGG reaction, so a group may be only a fragment of its pathway. Arrows are two-way because the pipeline did not curate directions.

reaction | equation | compartment | EC | gene rule | PMID
sedoheptulose-7-phosphate:D-glyceraldehyde-3-phosphate glycolaldehydetransferase | sedoheptulose 7-phosphate(2-) + 1-deoxy-1-imino-D-erythrose 4-phosphate <=> 3-amino-3-deoxy-D-fructose 6-phosphate + D-ribose 5-phosphate | intracellular | 2.2.1.-, 2.2.1.1 | YE105_C3174 | -